Pentose phosphate pathway in Peptoniphilus harei
Subsystem of 54005.7 (emmamglass/ProbioticsAndWomensHealth), a genome-scale metabolic model of Peptoniphilus harei. It holds 11 reactions and 11 genes.
The model file names no subsystems; reactions are grouped by the subsystem or pathway that their identifiers have in BiGG, VMH, KEGG or MetaCyc, so a group may be only a fragment of its pathway.
Gene identifiers with a prefix, such as snu:SPNA45_01674, appear to be sequence matches in KEGG and can belong to other species.

1. Phosphogluconate Dehydrogenase (Decarboxylating), EC 1.1.1.351, 1.1.1.44
   6-Phospho-D-gluconate + NADP <-> D-Ribulose5-phosphate + NADPH + CO2  (cytosol)
   Genes: snu:SPNA45_01674

2. 5-phosphoribose isomerase, EC 5.3.1.6
   ribose-5-phosphate <-> D-Ribulose5-phosphate  (cytosol)
   Genes: pcay:FRD00_24375 or phar:NCTC13077_00441

3. Erythrose-4-Phosphate Epimerase, EC 5.1.3.1
   D-Ribulose5-phosphate <-> D-Xylulose5-phosphate  (cytosol)
   Genes: phar:NCTC13077_00769

4. Transketolase, EC 2.2.1.1
   D-Xylulose5-phosphate + alpha-D-Ribose 5-phosphate <-> Glyceraldehyde3-phosphate + Sedoheptulose7-phosphate  (cytosol)
   Genes: phar:NCTC13077_00124

5. 2-Deoxy-D-Ribose-5-Phosphate Acetaldehyde-Lyase (D-Glyceraldehyde-3-Phosphate-Forming), EC 4.1.2.4
   deoxyribose-5-phosphate <-> Acetaldehyde + Glyceraldehyde3-phosphate  (cytosol)
   Genes: phar:NCTC13077_00815

6. Transaldolase, EC 2.2.1.2
   Sedoheptulose7-phosphate + Glyceraldehyde3-phosphate <-> D-Erythrose4-phosphate + D-fructose-6-phosphate  (cytosol)
   Genes: phar:NCTC13077_00830

7. D-Fructose 6-phosphate:D-glyceraldehyde-3-phosphate glycolaldehyde transferase, EC 2.2.1.1
   D-Xylulose5-phosphate + D-Erythrose4-phosphate <-> Glyceraldehyde3-phosphate + 6-O-phosphonato-beta-D-fructofuranose  (cytosol)
   Genes: phar:NCTC13077_00124

8. Phosphoglucomutase, EC 5.4.2.2, 5.4.2.7
   Ribose 1-phosphate <-> alpha-D-Ribose 5-phosphate  (cytosol)
   Genes: sll:SLITO_v1c08020 or phar:NCTC13077_00909

9. Ribokinase, EC 2.7.1.15
   ATP + D-Ribose <-> ADP + H+ + ribose-5-phosphate  (cytosol)
   Genes: mbj:KQ51_01759

10. 5-phosphoribose pyrophosphorylase, EC 2.7.6.1
   ATP + ribose-5-phosphate <-> AMP + H+ + PRPP  (cytosol)
   Genes: phar:NCTC13077_01217

11. Deoxyribokinase, EC 2.7.1.15
   ADP + H+ + deoxyribose-5-phosphate <-> Thyminose + ATP  (cytosol)
   Genes: mbj:KQ51_01759